One subsystem of RA3 (SystemsBioinformatics/pub-data), a genome-scale metabolic model of Pseudomonas putida KT2440: 4 reactions and 5 genes.

1. glutamate racemase, EC 5.1.1.3
   L-Glutamate ⇌ D-Glutamate  (system)
   Genes: PP_0736

2. D-Glutamine amidohydrolase, EC 3.5.1.2, 3.5.1.35, 3.5.1.38
   H2O + D-Glutamine ⇌ Ammonia + D-Glutamate  (system)
   Genes: PP_2453

3. UDP-N-acetylmuramoyl-L-alanine:D-glutamate ligase(ADP-forming), EC 6.3.2.9
   ATP + D-Glutamate + UDP-N-acetylmuramoyl-L-alanine ⇌ ADP + Orthophosphate + UDP-N-acetylmuramoyl-L-alanyl-D-glutamate  (system)
   Genes: PP_1335

4. UDP-N-acetylmuramate:L-alanine ligase (ADP-forming), EC 6.3.2.8
   ATP + L-Alanine + UDP-N-acetylmuramate ⇌ ADP + Orthophosphate + UDP-N-acetylmuramoyl-L-alanine  (system)
   Genes: PP_1338 or PP_0547

Subsystem: D-Glutamine and D-glutamate metabolism